Cardiolipin Biosynthesis CL(16:0/25:0/25:0/a-25:0) (SMP0282648)

Organism: Mus musculus
Category: Metabolite Pathway / Metabolic

Summary
Cardiolipin (CL) is an important component of the inner mitochondrial membrane where it constitutes about 20% of the total lipid composition. It is essential for the optimal function of numerous enzymes that are involved in mitochondrial energy metabolism (Wikipedia). Cardiolipin biosynthesis occurs mainly in the mitochondria, but there also exists an alternative synthesis route for CDP-diacylglycerol that takes place in the endoplasmic reticulum. This second route may supplement this pathway. All membrane-localized enzymes are coloured dark green in the image. First, dihydroxyacetone phosphate (or glycerone phosphate) from glycolysis is used by the cytosolic enzyme glycerol-3-phosphate dehydrogenase [NAD(+)] to synthesize sn-glycerol 3-phosphate. Second, the mitochondrial outer membrane enzyme glycerol-3-phosphate acyltransferase esterifies an acyl-group to the sn-1 position of sn-glycerol 3-phosphate to form 1-acyl-sn-glycerol 3-phosphate (lysophosphatidic acid or LPA). Third, the enzyme 1-acyl-sn-glycerol-3-phosphate acyltransferase converts LPA into phosphatidic acid (PA or 1,2-diacyl-sn-glycerol 3-phosphate) by esterifying an acyl-group to the sn-2 position of the glycerol backbone. PA is then transferred to the inner mitochondrial membrane to continue cardiolipin synthesis. Fourth, magnesium-dependent phosphatidate cytidylyltransferase catalyzes the conversion of PA into CDP-diacylglycerol. Fifth, CDP-diacylglycerol--glycerol-3-phosphate 3-phosphatidyltransferase synthesizes phosphatidylglycerophosphate (PGP). Sixth, phosphatidylglycerophosphatase and protein-tyrosine phosphatase dephosphorylates PGP to form phosphatidylglycerol (PG). Last, cardiolipin synthase catalyzes the synthesis of cardiolipin by transferring a phosphatidyl group from a second CDP-diacylglycerol to PG. It requires a divalent metal cation cofactor.

Reactions among these elements
1. Dihydroxyacetone phosphate + NADH => Glycerol 3-phosphate + NAD; catalysed by Glycerol-3-phosphate dehydrogenase [NAD(+)], cytoplasmic (Gpd1)

Proteins
Glycerol-3-phosphate dehydrogenase [NAD(+)], cytoplasmic (Gpd1, P13707); Glycerol-3-phosphate dehydrogenase [NAD(+)], cytoplasmic (Gpd1, Q5DTS5); 1-Acyl-sn-glycerol-3-phosphate acyltransferase epsilon (Agpat5, Q9D1E8); 1-acyl-sn-glycerol-3-phosphate acyltransferase epsilon (Agpat5, Q8CGN6); Phosphatidate cytidylyltransferase 2 (Cds2, Q99L43); Phosphatidate cytidylyltransferase 2 (Cds2, Q6NSU1); CDP-diacylglycerol--glycerol-3-phosphate 3-phosphatidyltransferase, mitochondrial (Pgs1, Q8BHF7); CDP-diacylglycerol--glycerol-3-phosphate 3-phosphatidyltransferase, mitochondrial (Pgs1, Q8R4R7); Phosphatidylglycerophosphatase and protein-tyrosine phosphatase 1 (Ptpmt1, Q66GT5); Phosphatidylglycerophosphatase and protein-tyrosine phosphatase 1 (Ptpmt1, Q9D622); Glycerol-3-phosphate acyltransferase

Genes in the diagram
Gpam

Metabolites
CDP-DG(16:0/25:0); Coenzyme A; Cytidine monophosphate; Cytidine triphosphate; Dihydroxyacetone phosphate; Glycerol 3-phosphate; Hydrogen Ion; LysoPA(16:0/0:0); NAD; NADH; Pentacosanoyl-CoA; PG(16:0/16:0); PGP(16:0/25:0); Phosphate; Pyrophosphate; Water

References
PMID 3027100, PMID 3755721, PMID 3015943, PMID 1721057, PMID 16682971, PMID 16141072